Arginine and proline metabolism in an organism or community that the file does not name
Subsystem of ModelinRefCondition_thf_c (bgoli/cbmpy-dev), a genome-scale metabolic model of an organism or community that the file does not name. It holds 34 reactions.
The model file names no subsystems; reactions are grouped by the subsystem or pathway that their identifiers have in BiGG, VMH, KEGG or MetaCyc, so a group may be only a fragment of its pathway.

reaction | equation | compartment | EC | gene rule | PMID
L-hydroxyproline reductase (NADP) | 2 H+ + NADPH + L-1-Pyrroline-3-hydroxy-5-carboxylate <=> NADP+ + trans-4-Hydroxy-L-proline | cytosol | 1.5.1.12, 1.5.1.2 | - | -
L-hydroxyproline reductase (NAD) | 2 H+ + NADH + L-1-Pyrroline-3-hydroxy-5-carboxylate <=> NAD+ + trans-4-Hydroxy-L-proline | cytosol | 1.5.1.12, 1.5.1.2 | - | -
L-Proline,2-oxoglutarate:oxygen oxidoreductase (4-hydroxylating) (ER) | O2 + L-Proline + 2-Oxoglutarate <=> Succinate + CO2 + trans-4-Hydroxy-L-proline | cytosol | 1.14.11, 1.14.11.2 | - | -
Carbamate kinase | ATP + CO2 + Ammonium => ADP + 2 H+ + Carbamoyl phosphate | cytosol | - | - | -
ornithine carbamoyltransferase | Carbamoyl phosphate + Ornithine <=> H+ + Phosphate + L-Citrulline | cytosol | 2.1.3.3 | - | -
argininosuccinate synthase | ATP + L-Aspartate + L-Citrulline => H+ + Diphosphate + AMP + N(omega)-(L-Arginino)succinate | cytosol | 6.3.4.5 | - | -
argininosuccinate lyase | N(omega)-(L-Arginino)succinate <=> Fumarate + L-Arginine | cytosol | 4.3.2.1 | - | -
arginine decarboxylase | H+ + L-Arginine => CO2 + Agmatine | cytosol | 4.1.1.19 | - | -
agmatinase | H2O + Agmatine => Putrescine + Urea | cytosol | 3.5.3.11 | - | -
spermidine synthase | Putrescine + S-Adenosylmethioninamine => H+ + 5-Methylthioadenosine + Spermidine | cytosol | 2.5.1.16 | - | -
5'-methylthioadenosine phosphorylase | Phosphate + 5-Methylthioadenosine => Adenine + 5-Methylthio-5-deoxy-D-ribose 1-phosphate | cytosol | 2.4.2.28 | - | -
5-methylthioribose-1-phosphate isomerase | 5-Methylthio-5-deoxy-D-ribose 1-phosphate => 5-Methylthio-5-deoxy-D-ribulose 1-phosphate | cytosol | 5.3.1.23 | - | -
amidase | H2O + 4-Guanidinobutanamide => Ammonium + 4-Guanidinobutanoate | cytosol | 3.5.1.4 | - | -
4 Guanidinobutanoate | 4-Guanidinobutanal + NAD+ + H2O <=> 4-Guanidinobutanoate + NADH + H+ | cytosol | 1.2.1.54 | - | -
4-Guanidinobutanoate amidinohydrolase | 4-Guanidinobutanoate + H2O => 4-Aminobutanoate + Urea | cytosol | 3.5.3.7 | - | -
4-aminobutyrate transaminase | 4-Aminobutanoate + 2-Oxoglutarate => L-Glutamate + Succinic semialdehyde | cytosol | 2.6.1.19 | - | -
N-acetylglutamate synthase | Acetyl-CoA + L-Glutamate => H+ + N-Acetyl-L-glutamate + CoA | cytosol | 2.3.1.1 | - | -
acetylglutamate kinase | ATP + N-Acetyl-L-glutamate => ADP + N-Acetyl-L-glutamyl 5-phosphate | cytosol | 2.7.2.8 | - | -
N-acetyl-g-glutamyl-phosphate reductase | NADP+ + Phosphate + N-Acetyl-L-glutamate 5-semialdehyde <=> H+ + NADPH + N-Acetyl-L-glutamyl 5-phosphate | cytosol | 1.2.1.38 | - | -
acetylornithine transaminase | N2-Acetyl-L-ornithine + 2-Oxoglutarate <=> L-Glutamate + N-Acetyl-L-glutamate 5-semialdehyde | cytosol | 2.6.1.11 | - | -
glutamate 5-kinase | ATP + L-Glutamate => ADP + L-Glutamate 5-phosphate | cytosol | 2.7.2.11 | - | -
glutamate-5-semialdehyde dehydrogenase | H+ + NADPH + L-Glutamate 5-phosphate => NADP+ + Phosphate + L-Glutamate 5-semialdehyde | cytosol | 1.2.1.41 | - | -
L-glutamate 5-semialdehyde dehydratase (spontaneous) | L-Glutamate 5-semialdehyde => H+ + H2O + 1-Pyrroline-5-carboxylate | cytosol | - | - | -
pyrroline-5-carboxylate reductase(nadph) | 2 H+ + NADPH + 1-Pyrroline-5-carboxylate => NADP+ + L-Proline | cytosol | 1.5.1.2 | - | -
Proline dehydrogenase | FAD [cytosol] + L-Proline [cytosol] => H+ [cytosol] + FADH2 [extracellular space] + 1-Pyrroline-5-carboxylate [cytosol] | several | 1.5.-.-, 1.5.99.8 | - | -
1-pyrroline-5-carboxylate dehydrogenase | NAD+ + 2 H2O + 1-Pyrroline-5-carboxylate => H+ + NADH + L-Glutamate | cytosol | 1.2.1.88, 1.5.1.12 | - | -
pyrroline-5-carboxylate reductase(nadh) | 2 H+ + NADH + 1-Pyrroline-5-carboxylate => NAD+ + L-Proline | cytosol | 1.5.1.2, 1.5.99.8 | - | -
N4-Acetylaminobutanal_NAD+ oxidoreductase | NAD+ + H2O + N4-Acetylaminobutanal => 2 H+ + NADH + 4-Acetamidobutanoate | cytosol | 1.2.1.3 | - | -
ornithine transaminase | 2-Oxoglutarate + Ornithine => L-Glutamate + L-Glutamate 5-semialdehyde | cytosol | 2.6.1.13 | - | -
Aminobutyraldehyde dehydrogenase | NAD+ + H2O + 4-Aminobutanal => 2 H+ + NADH + 4-Aminobutanoate | cytosol | 1.2.1.-, 1.2.1.19, 1.2.1.3 | - | -
adenosylmethionine decarboxylase | H+ + S-Adenosyl-L-methionine => CO2 + S-Adenosylmethioninamine | cytosol | 4.1.1.50 | - | -
carbamoyl-phosphate synthase (glutamine-hydrolysing) | 2 ATP + H2O + Bicarbonate + L-Glutamine => 2 ADP + 2 H+ + Phosphate + L-Glutamate + Carbamoyl phosphate | cytosol | 6.3.5.5 | - | -
L-1-pyrroline-3-hydroxy-5-carboxylate dehydrogenase | NAD+ + 2 H2O + L-1-Pyrroline-3-hydroxy-5-carboxylate => H+ + NADH + L-erythro-4-Hydroxyglutamate | cytosol | 1.2.1.88, 1.5.1, 1.5.1.12 | - | -
L-erythro-4-Hydroxyglutamate_2-oxoglutarate aminotransferase | 2-Oxoglutarate + L-erythro-4-Hydroxyglutamate => L-Glutamate + 4-Hydroxy-2-oxoglutarate | cytosol | 2.6.1.23 | - | -